# Cardiolipin Biosynthesis CL(18:1(9Z)/20:4(5Z,8Z,11Z,14Z)/14:0/20:3(11Z,14Z,17Z)) (SMP0292982)

Organism: Mus musculus
Category: Metabolite Pathway / Metabolic

## Description
Cardiolipin (CL) is an important component of the inner mitochondrial membrane where it constitutes about 20% of the total lipid composition. It is essential for the optimal function of numerous enzymes that are involved in mitochondrial energy metabolism (Wikipedia). Cardiolipin biosynthesis occurs mainly in the mitochondria, but there also exists an alternative synthesis route for CDP-diacylglycerol that takes place in the endoplasmic reticulum. This second route may supplement this pathway. All membrane-localized enzymes are coloured dark green in the image. First, dihydroxyacetone phosphate (or glycerone phosphate) from glycolysis is used by the cytosolic enzyme glycerol-3-phosphate dehydrogenase [NAD(+)] to synthesize sn-glycerol 3-phosphate. Second, the mitochondrial outer membrane enzyme glycerol-3-phosphate acyltransferase esterifies an acyl-group to the sn-1 position of sn-glycerol 3-phosphate to form 1-acyl-sn-glycerol 3-phosphate (lysophosphatidic acid or LPA). Third, the enzyme 1-acyl-sn-glycerol-3-phosphate acyltransferase converts LPA into phosphatidic acid (PA or 1,2-diacyl-sn-glycerol 3-phosphate) by esterifying an acyl-group to the sn-2 position of the glycerol backbone. PA is then transferred to the inner mitochondrial membrane to continue cardiolipin synthesis. Fourth, magnesium-dependent phosphatidate cytidylyltransferase catalyzes the conversion of PA into CDP-diacylglycerol. Fifth, CDP-diacylglycerol--glycerol-3-phosphate 3-phosphatidyltransferase synthesizes phosphatidylglycerophosphate (PGP). Sixth, phosphatidylglycerophosphatase and protein-tyrosine phosphatase dephosphorylates PGP to form phosphatidylglycerol (PG). Last, cardiolipin synthase catalyzes the synthesis of cardiolipin by transferring a phosphatidyl group from a second CDP-diacylglycerol to PG. It requires a divalent metal cation cofactor.

## Proteins
Glycerol-3-phosphate dehydrogenase [NAD(+)], cytoplasmic (Gpd1, P13707); Glycerol-3-phosphate dehydrogenase [NAD(+)], cytoplasmic (Gpd1, Q5DTS5); 1-Acyl-sn-glycerol-3-phosphate acyltransferase epsilon (Agpat5, Q9D1E8); 1-acyl-sn-glycerol-3-phosphate acyltransferase epsilon (Agpat5, Q8CGN6); Phosphatidate cytidylyltransferase 2 (Cds2, Q99L43); Phosphatidate cytidylyltransferase 2 (Cds2, Q6NSU1); CDP-diacylglycerol--glycerol-3-phosphate 3-phosphatidyltransferase, mitochondrial (Pgs1, Q8BHF7); CDP-diacylglycerol--glycerol-3-phosphate 3-phosphatidyltransferase, mitochondrial (Pgs1, Q8R4R7); Phosphatidylglycerophosphatase and protein-tyrosine phosphatase 1 (Ptpmt1, Q66GT5); Phosphatidylglycerophosphatase and protein-tyrosine phosphatase 1 (Ptpmt1, Q9D622); Glycerol-3-phosphate acyltransferase; Cardiolipin synthase

## Genes in the diagram
Gpam, Crls1

## Metabolites
Arachidonyl-CoA; CDP-DG(18:1(9Z)/20:4(5Z,8Z,11Z,14Z)); Coenzyme A; Cytidine monophosphate; Cytidine triphosphate; Dihydroxyacetone phosphate; Glycerol 3-phosphate; Hydrogen Ion; LysoPA(18:1(9Z)/0:0); NAD; NADH; Oleoyl-CoA; PA(18:1(9Z)/20:4(5Z,8Z,11Z,14Z)); PG(16:0/16:0); PGP(18:1(9Z)/20:4(5Z,8Z,11Z,14Z)); Phosphate; Pyrophosphate; Water

## Reactions among these elements
1. Dihydroxyacetone phosphate + NADH => Glycerol 3-phosphate + NAD; enzyme: Glycerol-3-phosphate dehydrogenase [NAD(+)], cytoplasmic (Gpd1)
2. Oleoyl-CoA + Glycerol 3-phosphate => Coenzyme A + LysoPA(18:1(9Z)/0:0); enzyme: Glycerol-3-phosphate acyltransferase (Gpam), glycerol-3-phosphate acyltransferase
3. LysoPA(18:1(9Z)/0:0) + Arachidonyl-CoA => PA(18:1(9Z)/20:4(5Z,8Z,11Z,14Z)) + Coenzyme A; enzyme: 1-Acyl-sn-glycerol-3-phosphate acyltransferase epsilon (Agpat5)
4. Cytidine triphosphate + PA(18:1(9Z)/20:4(5Z,8Z,11Z,14Z)) => Pyrophosphate + CDP-DG(18:1(9Z)/20:4(5Z,8Z,11Z,14Z)); enzyme: Phosphatidate cytidylyltransferase 2 (Cds2)
5. CDP-DG(18:1(9Z)/20:4(5Z,8Z,11Z,14Z)) + Glycerol 3-phosphate => PGP(18:1(9Z)/20:4(5Z,8Z,11Z,14Z)) + Cytidine monophosphate; enzyme: CDP-diacylglycerol--glycerol-3-phosphate 3-phosphatidyltransferase, mitochondrial (Pgs1)

## References
PMID 3027100, PMID 3755721, PMID 3015943, PMID 1721057, PMID 16682971, PMID 16141072